Cell Envelope Biosynthesis in an organism or community that the file does not name
Subsystem of SRR9219933.asm1 (Gibbons-Lab/2021_microbiome_course_data), a genome-scale metabolic model of an organism or community that the file does not name. It holds 48 reactions and 25 genes.
The model file names no subsystems; reactions are grouped by the subsystem or pathway that their identifiers have in BiGG, VMH, KEGG or MetaCyc, so a group may be only a fragment of its pathway.

1. D-alanine-D-alanine ligase (reversible) (ALAALAr), EC 6.3.2.4
   2 D-Alanine + ATP ⇌ ADP + D-Alanyl-D-alanine + H+ + Phosphate  (cytosol)
   Genes: k141_46_126

2. UDP-N-acetylmuramoyl-L-alanyl-D-glutamyl-meso-2,6-diaminopimeloyl-D-alanyl-D-alanine synthetase (UGMDDS), EC 6.3.2.10
   D-Alanyl-D-alanine + ATP + UDP-N-acetylmuramoyl-L-alanyl-D-gamma-glutamyl-meso-2,6-diaminopimelate → ADP + H+ + Phosphate + UDP-N-acetylmuramoyl-L-alanyl-D-glutamyl-meso-2,6-diaminopimeloyl-D-alanyl-D-alanine  (cytosol)
   Genes: k141_46_1163

3. Phospho-N-acetylmuramoyl-pentapeptide-transferase (meso-2,6-diaminopimelate) (PAPPT3), EC 2.7.8.13
   Undecaprenyl phosphate + UDP-N-acetylmuramoyl-L-alanyl-D-glutamyl-meso-2,6-diaminopimeloyl-D-alanyl-D-alanine → Undecaprenyl-diphospho-N-acetylmuramoyl-L-alanyl-D-glutamyl-meso-2,6-diaminopimeloyl-D-alanyl-D-alanine + UMP  (cytosol)
   Genes: k141_46_1162

4. UDP-N-acetylglucosamine-N-acetylmuramyl-(pentapeptide)pyrophosphoryl-undecaprenol N-acetylglucosamine transferase (UAGPT3), EC 2.4.1.227
   UDP-N-acetyl-D-glucosamine + Undecaprenyl-diphospho-N-acetylmuramoyl-L-alanyl-D-glutamyl-meso-2,6-diaminopimeloyl-D-alanyl-D-alanine → H+ + Undecaprenyl-diphospho-N-acetylmuramoyl-(N-acetylglucosamine)-L-ala-D-glu-meso-2,6-diaminopimeloyl-D-ala-D-ala + UDP  (cytosol)
   Genes: k141_46_1159

5. Fatty-acid-CoA ligase (decanoate transport via vectoral Co-A coupling) (FACOAL100t2pp)
   ATP [cytosol] + CoA [cytosol] + Decanoate (n-C10:0) [periplasm] + H+ [periplasm] → AMP [cytosol] + Decanoyl-CoA (n-C10:0CoA) [cytosol] + H+ [cytosol] + Diphosphate [cytosol]
   Genes: k141_46_721 or k141_46_835

6. Fatty-acid-CoA thioesterase (decanoate) (FACOAE100), EC 3.1.2.2
   Decanoyl-CoA (n-C10:0CoA) + H2O → CoA + Decanoate (n-C10:0) + H+  (cytosol)
   Genes: k141_46_370

7. Fatty-acid-CoA ligase (dodecanoate transport via vectoral Co-A coupling) (FACOAL120t2pp)
   ATP [cytosol] + CoA [cytosol] + Dodecanoate (n-C12:0) [periplasm] + H+ [periplasm] → AMP [cytosol] + Dodecanoyl-CoA (n-C12:0CoA) [cytosol] + H+ [cytosol] + Diphosphate [cytosol]
   Genes: k141_46_721 or k141_46_835

8. Fatty-acid-CoA thioesterase (dodecanoate) (FACOAE120), EC 3.1.2.2
   Dodecanoyl-CoA (n-C12:0CoA) + H2O → CoA + Dodecanoate (n-C12:0) + H+  (cytosol)
   Genes: k141_46_370

9. Acyl-[acyl-carrier-protein] synthetase  (n-C12:0) (AACPS7), EC 6.2.1.
   Acyl carrier protein + ATP + Dodecanoate (n-C12:0) → AMP + Dodecanoyl-ACP (n-C12:0ACP) + Diphosphate  (cytosol)
   Genes: k141_45_134

10. Fatty-acyl-ACP hydrolase (FA120ACPHi), EC 3.1.2.21
   Dodecanoyl-ACP (n-C12:0ACP) + H2O → Acyl carrier protein + Dodecanoate (n-C12:0) + H+  (cytosol)
   Genes: k141_46_190

11. Acyl-[acyl-carrier-protein] synthetase  (n-C14:1) (AACPS2), EC 6.2.1.20
   Acyl carrier protein + ATP + Tetradecenoate (n-C14:1) → AMP + Diphosphate + Cis-tetradec-7-enoyl-[acyl-carrier protein] (n-C14:1)  (cytosol)
   Genes: k141_45_134

12. Fatty-acyl-ACP hydrolase (FA141ACPHi), EC 3.1.2.14
   H2O + Cis-tetradec-7-enoyl-[acyl-carrier protein] (n-C14:1) → Acyl carrier protein + H+ + Tetradecenoate (n-C14:1)  (cytosol)
   Genes: k141_46_190

13. Acyl-[acyl-carrier-protein] synthetase  (n-C16:1) (AACPS4)
   Acyl carrier protein + ATP + Hexadecenoate (n-C16:1) → AMP + Cis-hexadec-9-enoyl-[acyl-carrier protein] (n-C16:1) + Diphosphate  (cytosol)
   Genes: k141_45_134

14. Fatty-acyl-ACP hydrolase (FA161ACPHi), EC 3.1.2.14
   H2O + Cis-hexadec-9-enoyl-[acyl-carrier protein] (n-C16:1) → Acyl carrier protein + H+ + Hexadecenoate (n-C16:1)  (cytosol)
   Genes: k141_46_190

15. Acyl-[acyl-carrier-protein] synthetase  (n-C8:0) (AACPS9), EC 6.2.1.
   Acyl carrier protein + ATP + Octanoate (n-C8:0) → AMP + Octanoyl-ACP (n-C8:0ACP) + Diphosphate  (cytosol)
   Genes: k141_45_134

16. Fatty-acyl-ACP hydrolase (FA80ACPHi), EC 3.1.2.21
   H2O + Octanoyl-ACP (n-C8:0ACP) → Acyl carrier protein + H+ + Octanoate (n-C8:0)  (cytosol)

17. Fatty-acid-CoA ligase (tetradecanoate transport via vectoral Co-A coupling) (FACOAL140t2pp)
   ATP [cytosol] + CoA [cytosol] + H+ [periplasm] + Tetradecanoate (n-C14:0) [periplasm] → AMP [cytosol] + H+ [cytosol] + Diphosphate [cytosol] + Tetradecanoyl-CoA (n-C14:0CoA) [cytosol]
   Genes: k141_46_721 or k141_46_835

18. Fatty-acid-CoA thioesterase (tetradecanoate) (FACOAE140), EC 3.1.2.2
   H2O + Tetradecanoyl-CoA (n-C14:0CoA) → CoA + H+ + Tetradecanoate (n-C14:0)  (cytosol)
   Genes: k141_46_370

19. Fatty-acid-CoA ligase (tetradecenoate transport via vectoral Co-A coupling) (FACOAL141t2pp)
   ATP [cytosol] + CoA [cytosol] + H+ [periplasm] + Tetradecenoate (n-C14:1) [periplasm] → AMP [cytosol] + H+ [cytosol] + Diphosphate [cytosol] + Tetradecenoyl-CoA (n-C14:1CoA) [cytosol]
   Genes: k141_46_721 or k141_46_835

20. Fatty-acid-CoA thioesterase (tetradecenoate) (FACOAE141)
   H2O + Tetradecenoyl-CoA (n-C14:1CoA) → CoA + H+ + Tetradecenoate (n-C14:1)  (cytosol)
   Genes: k141_46_370

21. Fatty-acid-CoA ligase (hexadecanoate transport via vectoral Co-A coupling) (FACOAL160t2pp)
   ATP [cytosol] + CoA [cytosol] + H+ [periplasm] + Hexadecanoate (n-C16:0) [periplasm] → AMP [cytosol] + H+ [cytosol] + Palmitoyl-CoA (n-C16:0CoA) [cytosol] + Diphosphate [cytosol]
   Genes: k141_46_721 or k141_46_835

22. Fatty-acid-CoA thioesterase (hexadecanoate) (FACOAE160), EC 3.1.2.2, 3.1.2.22
   H2O + Palmitoyl-CoA (n-C16:0CoA) → CoA + H+ + Hexadecanoate (n-C16:0)  (cytosol)
   Genes: k141_46_370

23. Fatty-acid-CoA ligase (hexadecenoate transport via vectoral Co-A coupling) (FACOAL161t2pp)
   ATP [cytosol] + CoA [cytosol] + H+ [periplasm] + Hexadecenoate (n-C16:1) [periplasm] → AMP [cytosol] + H+ [cytosol] + Hexadecenoyl-CoA (n-C16:1CoA) [cytosol] + Diphosphate [cytosol]
   Genes: k141_46_721 or k141_46_835

24. Fatty-acid-CoA thioesterase (hexadecenoate) (FACOAE161)
   H2O + Hexadecenoyl-CoA (n-C16:1CoA) → CoA + H+ + Hexadecenoate (n-C16:1)  (cytosol)
   Genes: k141_46_370

25. Fatty-acid-CoA ligase (octadecanoate transport via vectoral Co-A coupling) (FACOAL180t2pp)
   ATP [cytosol] + CoA [cytosol] + H+ [periplasm] + Octadecanoate (n-C18:0) [periplasm] → AMP [cytosol] + H+ [cytosol] + Diphosphate [cytosol] + Stearoyl-CoA (n-C18:0CoA) [cytosol]
   Genes: k141_46_721 or k141_46_835

26. Fatty-acid-CoA thioesterase (octadecanoate) (FACOAE180), EC 3.1.2.2
   H2O + Stearoyl-CoA (n-C18:0CoA) → CoA + H+ + Octadecanoate (n-C18:0)  (cytosol)
   Genes: k141_46_370

27. Fatty-acid-CoA ligase (octadecenoate transport via vectoral Co-A coupling) (FACOAL181t2pp)
   ATP [cytosol] + CoA [cytosol] + H+ [periplasm] + Octadecenoate (n-C18:1) [periplasm] → AMP [cytosol] + H+ [cytosol] + Octadecenoyl-CoA (n-C18:1CoA) [cytosol] + Diphosphate [cytosol]
   Genes: k141_46_721 or k141_46_835

28. Fatty-acid-CoA thioesterase (octadecenoate) (FACOAE181)
   H2O + Octadecenoyl-CoA (n-C18:1CoA) → CoA + H+ + Octadecenoate (n-C18:1)  (cytosol)
   Genes: k141_46_370

29. Fatty-acid-CoA ligase (hexanoate transport via vectoral Co-A coupling) (FACOAL60t2pp)
   ATP [cytosol] + CoA [cytosol] + H+ [periplasm] + Hexanoate (n-C6:0) [periplasm] → AMP [cytosol] + H+ [cytosol] + Hexanoyl-CoA (n-C6:0CoA) [cytosol] + Diphosphate [cytosol]
   Genes: k141_46_721 or k141_46_835

30. Fatty-acid-CoA thioesterase (hexanoate) (FACOAE60)
   H2O + Hexanoyl-CoA (n-C6:0CoA) → CoA + H+ + Hexanoate (n-C6:0)  (cytosol)
   Genes: k141_46_370

31. Fatty-acid-CoA ligase (octanoate transport via vectoral Co-A coupling) (FACOAL80t2pp)
   ATP [cytosol] + CoA [cytosol] + H+ [periplasm] + Octanoate (n-C8:0) [periplasm] → AMP [cytosol] + H+ [cytosol] + Octanoyl-CoA (n-C8:0CoA) [cytosol] + Diphosphate [cytosol]
   Genes: k141_46_721 or k141_46_835

32. Fatty-acid-CoA thioesterase (octanoate) (FACOAE80)
   H2O + Octanoyl-CoA (n-C8:0CoA) → CoA + H+ + Octanoate (n-C8:0)  (cytosol)
   Genes: k141_46_370

33. Glucosamine-1-phosphate N-acetyltransferase (G1PACT), EC 2.3.1.157, 2.3.1.4
   Acetyl-CoA + D-Glucosamine 1-phosphate → N-Acetyl-D-glucosamine 1-phosphate + CoA + H+  (cytosol)
   Genes: k141_46_841

34. UDP-N-acetylglucosamine diphosphorylase (UAGDP), EC 2.7.7.23
   N-Acetyl-D-glucosamine 1-phosphate + H+ + UTP → Diphosphate + UDP-N-acetyl-D-glucosamine  (cytosol)
   Genes: k141_46_841

35. UDP-N-acetylglucosamine 1-carboxyvinyltransferase (UAGCVT), EC 2.5.1.7
   Phosphoenolpyruvate + UDP-N-acetyl-D-glucosamine → Phosphate + UDP-N-acetyl-3-O-(1-carboxyvinyl)-D-glucosamine  (cytosol)
   Genes: k141_46_123

36. UDP-N-acetylenolpyruvoylglucosamine reductase (UAPGR), EC 1.3.1.98
   H+ + NADPH + UDP-N-acetyl-3-O-(1-carboxyvinyl)-D-glucosamine → NADP+ + UDP-N-acetylmuramate  (cytosol)
   Genes: k141_46_229

37. UDP-N-acetylmuramoyl-L-alanine synthetase (UAMAS), EC 6.3.2.8
   L-Alanine + ATP + UDP-N-acetylmuramate → ADP + H+ + Phosphate + UDP-N-acetylmuramoyl-L-alanine  (cytosol)
   Genes: k141_46_1158 or k141_46_39

38. UDP-N-acetylmuramoyl-L-alanyl-D-glutamate synthetase (UAMAGS), EC 6.3.2.9
   ATP + D-Glutamate + UDP-N-acetylmuramoyl-L-alanine → ADP + H+ + Phosphate + UDP-N-acetylmuramoyl-L-alanyl-D-glutamate  (cytosol)
   Genes: k141_46_1161

39. UDP-N-acetylmuramoyl-L-alanyl-D-glutamyl-meso-2,6-diaminopimelate synthetase (UAAGDS), EC 6.3.2.13
   Meso-2,6-Diaminoheptanedioate + ATP + UDP-N-acetylmuramoyl-L-alanyl-D-glutamate → ADP + H+ + Phosphate + UDP-N-acetylmuramoyl-L-alanyl-D-gamma-glutamyl-meso-2,6-diaminopimelate  (cytosol)
   Genes: k141_46_1144 or k141_46_1161 or k141_46_1163

40. UTP-glucose-1-phosphate uridylyltransferase (irreversible) (GALUi), EC 2.7.7.64, 2.7.7.9
   D-Glucose 1-phosphate + H+ + UTP → Diphosphate + UDPglucose  (cytosol)
   Genes: k141_45_47 or k141_46_915

41. Glutamine-fructose-6-phosphate transaminase (GF6PTA), EC 2.6.1.16
   D-Fructose 6-phosphate + L-Glutamine → D-Glucosamine 6-phosphate + L-Glutamate  (cytosol)
   Genes: k141_46_425 or k141_46_482

42. Phosphoglucosamine mutase (PGAMT), EC 5.4.2.10
   D-Glucosamine 1-phosphate ⇌ D-Glucosamine 6-phosphate  (cytosol)
   Genes: k141_45_268

43. Glutamate racemase (GLUR), EC 5.1.1.3
   D-Glutamate ⇌ L-Glutamate  (cytosol)
   Genes: k141_46_1239

44. Mannose-1-phosphate guanylyltransferase (GDP) (MAN1PT2), EC 2.7.7.22
   GDP + H+ + D-Mannose 1-phosphate → GDP-D-mannose + Phosphate  (cytosol)
   Genes: k141_46_713

45. GDP-mannose mannosyl hydrolase (GDPMNH)
   GDP-D-mannose + H2O → GDP + H+ + D-Mannose  (cytosol)

46. Myo-inositol 1-phosphatase (MI1PP), EC 3.1.3.25
   H2O + 1D-myo-Inositol 1-phosphate → Myo-Inositol + Phosphate  (cytosol)
   Genes: k141_46_511

47. Undecaprenyl-diphosphatase (UDCPDP)
   H2O + Undecaprenyl diphosphate → H+ + Phosphate + Undecaprenyl phosphate  (cytosol)
   Genes: k141_46_903

48. Undecaprenyl-diphosphatase (periplasm) (UDCPDPex)
   H2O + Undecaprenyl diphosphate → H+ + Phosphate + Undecaprenyl phosphate  (extracellular space)
   Genes: k141_46_903

Genes: k141_45_134, k141_46_126, k141_46_190, k141_46_370, k141_46_721, k141_46_835, k141_46_841, k141_45_47, k141_46_915, k141_46_425, k141_46_482, k141_46_1239, k141_46_713, k141_46_511, k141_46_1162, k141_45_268, k141_46_1144, k141_46_1161, k141_46_1163, k141_46_123, k141_46_1159, k141_46_1158, k141_46_39, k141_46_229, k141_46_903